menaquinol-4 biosynthesis I in an organism or community that the file does not name
Subsystem of TRUNC_050 (petemeng/metagenomics-best-practices), a genome-scale metabolic model of an organism or community that the file does not name. It holds 3 reactions and 1 gene.

1. rxn04674, EC 2.1.1.163
   S-Adenosyl-L-methionine + Demethylphylloquinone -> H+ + S-Adenosyl-homocysteine + Vitamin K1  (cytosol)
   Genes: TRUNC_050__k141_40894_32

2. S-adenosylmethione:2-demthylmenaquinole methyltransferase (menaquinone 8), EC 2.1.1.163
   S-Adenosyl-L-methionine + 2-Demethylmenaquinol 8 -> H+ + S-Adenosyl-homocysteine + Menaquinol 8  (cytosol)
   Genes: TRUNC_050__k141_40894_32

3. RXN-9220, EC 2.1.1.163
   S-Adenosyl-L-methionine + 2-[(2E,6E,10E,14E,18E)-3,7,11,15,19,23-hexamethyltetracosa-2,6,10,14,18,22-hexaen-1-yl]naphthalene-1,4-diol -> H+ + S-Adenosyl-homocysteine + Menaquinol6  (cytosol)
   Genes: TRUNC_050__k141_40894_32